One subsystem of Path2Models BMID000000140976, a genome-scale metabolic model of Mesorhizobium ciceri bv. biserrulae (strain HAMBI 2942 / LMG 23838 / WSM1271): 19 reactions and 30 genes.
The model assigns no subsystems; reactions are grouped by the KEGG pathway of their KEGG reaction, so a group may be only a fragment of its pathway. Arrows are two-way because the pipeline did not curate directions.

reaction | equation | compartment | EC | gene rule | PMID
D-fructose-1,6-bisphosphate D-glyceraldehyde-3-phosphate-lyase (glycerone-phosphate-forming) | D-fructofuranose 1,6-bisphosphate(4-) <=> D-glyceraldehyde 3-phosphate + glycerone phosphate | intracellular | 4.1.2.13 | Mesci_1393 or Mesci_4282 or Mesci_5178 or Mesci_5202 or MetaCyc_GHQ5_1403_MONOMER or MetaCyc_GHQ5_4335_MONOMER or MetaCyc_GHQ5_5240_MONOMER | -
D-glyceraldehyde-3-phosphate aldose-ketose-isomerase | glycerone phosphate <=> D-glyceraldehyde 3-phosphate | intracellular | 5.3.1.1 | Mesci_3956 or Mesci_5319 or MetaCyc_GHQ5_4006_MONOMER or MetaCyc_GHQ5_5381_MONOMER | -
D-Fructose 1-phosphate D-glyceraldehyde-3-phosphate-lyase | D-glyceraldehyde + glycerone phosphate <=> D-fructofuranose 1-phosphate(2-) | intracellular | 4.1.2.13 | Mesci_1393 or Mesci_4282 or Mesci_5178 or Mesci_5202 or MetaCyc_GHQ5_1403_MONOMER or MetaCyc_GHQ5_4335_MONOMER or MetaCyc_GHQ5_5240_MONOMER | -
ATP:D-fructose-1-phosphate 6-phosphotransferase | H(+) + D-fructofuranose 1,6-bisphosphate(4-) + ADP <=> ATP + D-fructofuranose 1-phosphate(2-) | intracellular | 2.7.1.56 | MetaCyc_GHQ5_413_MONOMER | -
L-Fuculose-1-phosphate lactaldehyde-lyase | (S)-lactaldehyde + glycerone phosphate <=> L-fuculose 1-phosphate(2-) | intracellular | 4.1.2.17 | Mesci_0262 | -
L-Rhamnulose-1-phosphate lactaldehyde-lyase | (S)-lactaldehyde + glycerone phosphate <=> L-rhamnulose 1-phosphate(2-) | intracellular | 4.1.2.19 | MetaCyc_GHQ5_6003_MONOMER | -
ATP:D-fructose-6-phosphate 1-phosphotransferase | H(+) + D-fructofuranose 1,6-bisphosphate(4-) + ADP <=> ATP + beta-D-fructofuranose 6-phosphate(2-) | intracellular | 2.7.1.11 | Mesci_0410 or Mesci_4213 or Mesci_4279 or MetaCyc_GHQ5_413_MONOMER | -
D-Fructose-1,6-bisphosphate 1-phosphohydrolase | H2O + D-fructofuranose 1,6-bisphosphate(4-) <=> beta-D-fructofuranose 6-phosphate(2-) + phosphate | intracellular | 3.1.3.11 | Mesci_4213 or Mesci_4279 or Mesci_0410 or MetaCyc_GHQ5_4332_MONOMER or MetaCyc_GHQ5_4264_MONOMER | -
ATP:D-fructose 6-phosphotransferase | H(+) + ADP + beta-D-fructofuranose 6-phosphate(2-) <=> beta-D-fructofuranose + ATP | intracellular | 2.7.1.1, 2.7.1.4 | Mesci_4949 | -
alpha-D-Glucose aldose-ketose-isomerase | alpha-D-glucose <=> beta-D-fructofuranose | intracellular | 5.3.1.5 | Mesci_0418 or Mesci_1361 | -
D-Mannitol:NAD+ 2-oxidoreductase | H(+) + NADH(2-) + beta-D-fructofuranose <=> D-mannitol + NAD(+) | intracellular | 1.1.1.11, 1.1.1.67 | Mesci_0550 | -
diphosphate:D-fructose-6-phosphate 1-phosphotransferase | H(+) + D-fructofuranose 1,6-bisphosphate(4-) + phosphate <=> diphosphate(3-) + beta-D-fructofuranose 6-phosphate(2-) | intracellular | 2.7.1.90 | Mesci_0410 or Mesci_4213 or Mesci_4279 | -
D-mannose-6-phosphate aldose-ketose-isomerase | beta-D-fructofuranose 6-phosphate(2-) <=> D-mannopyranose 6-phosphate(2-) | intracellular | 5.3.1.8 | MetaCyc_GHQ5_4985_MONOMER | -
Protein-N(pai)-phosphohistidine:sugar N(pai)-phosphotransferase | 2 H(+) + D-mannopyranose 6-phosphate(2-) + Protein histidine <=> D-mannopyranose + Protein N(pi)-phospho-L-histidine | intracellular | 2.7.1.69 | Mesci_0465 | -
Protein-N(pai)-phosphohistidine:sugar N(pai)-phosphotransferase | 2 H(+) + D-glucitol 6-phosphate + Protein histidine <=> D-glucitol + Protein N(pi)-phospho-L-histidine | intracellular | 2.7.1.69 | Mesci_1477 or Mesci_1478 or Mesci_1479 | -
ATP:D-mannose 6-phosphotransferase | H(+) + D-mannopyranose 6-phosphate(2-) + ADP <=> D-mannopyranose + ATP | intracellular | 2.7.1.1, 2.7.1.7 | Mesci_0465 | -
D-mannose 6-phosphate 1,6-phosphomutase | alpha-D-mannose 1-phosphate(2-) <=> D-mannopyranose 6-phosphate(2-) | intracellular | 5.4.2.8 | Mesci_4926 or MetaCyc_GHQ5_4986_MONOMER | -
GTP:alpha-D-mannose-1-phosphate guanylyltransferase | H(+) + GTP + alpha-D-mannose 1-phosphate(2-) <=> diphosphate(3-) + GDP-alpha-D-mannose | intracellular | 2.7.7.13 | MetaCyc_GHQ5_4985_MONOMER | -
R02438 | L-rhamnofuranose <=> L-rhamnopyranose | intracellular | - | - | -

Genes: Mesci_1393, Mesci_4282, Mesci_5178, Mesci_5202, MetaCyc_GHQ5_1403_MONOMER, MetaCyc_GHQ5_4335_MONOMER, MetaCyc_GHQ5_5240_MONOMER, Mesci_3956, Mesci_5319, MetaCyc_GHQ5_4006_MONOMER, MetaCyc_GHQ5_5381_MONOMER, Mesci_0410, Mesci_4213, Mesci_4279, MetaCyc_GHQ5_413_MONOMER, MetaCyc_GHQ5_4332_MONOMER, MetaCyc_GHQ5_4264_MONOMER, Mesci_0418, Mesci_1361, Mesci_0550, Mesci_0465, Mesci_4949, Mesci_4926, MetaCyc_GHQ5_4986_MONOMER, Mesci_1477, Mesci_1478, Mesci_1479, Mesci_0262, MetaCyc_GHQ5_4985_MONOMER, MetaCyc_GHQ5_6003_MONOMER

Subsystem: Fructose and mannose metabolism